Gut microbiome atlas model msp_0070: Pentose and glucuronate interconversions
Organism: Akkermansia muciniphila 2 (metagenomic species pangenome msp_0070)
8 reactions.
The model file names no subsystems; reactions are grouped by the subsystem or pathway that their identifiers have in BiGG, VMH, KEGG or MetaCyc, so a group may be only a fragment of its pathway.

1. 2,5-dioxopentanoate:NADP+ 5-oxidoreductase (rxn00196), EC 1.2.1.26
   H2O + NADP + 2,5-Dioxopentanoate → NADPH + 2-Oxoglutarate + 2 H+  (cytosol)

2. UTP:alpha-D-glucose-1-phosphate uridylyltransferase (rxn00213), EC 2.7.7.9
   UTP + Glucose-1-phosphate ⇌ PPi + UDP-glucose  (cytosol)

3. UDPglucose:NAD+ oxidoreductase (rxn00211), EC 1.1.1.22
   H2O + 2 NAD + UDP-glucose → 2 NADH + 3 H+ + UDPglucuronate  (cytosol)

4. L-Arabitol:NAD+ 1-oxidoreductase (rxn01290), EC 1.1.1.21
   NADH + H+ + L-Arabinose → NAD + L-Lyxitol  (cytosol)

5. L-Arabitol:NADP+ 1-oxidoreductase (rxn01291), EC 1.1.1.21
   NADPH + H+ + L-Arabinose → NADP + L-Lyxitol  (cytosol)

6. 5-Dehydro-4-deoxy-D-glucuronate ketol-isomerase (rxn03043), EC 5.3.1.17
   5-Dehydro-4-deoxy-D-glucuronate ⇌ 2,5-Diketo-3-deoxy-D-gluconate  (cytosol)

7. 2-Dehydro-3-deoxy-D-gluconate:NAD+ 5-oxidoreductase (rxn01124), EC 1.1.1.125, 1.1.1.127
   NADH + H+ + 2,5-Diketo-3-deoxy-D-gluconate → NAD + 2-keto-3-deoxygluconate  (cytosol)

8. D-mannonate hydro-lyase (rxn03885), EC 4.2.1.8
   D-Mannonate → H2O + 2-keto-3-deoxygluconate  (cytosol)